Glycine, serine and threonine metabolism in an organism or community that the file does not name
Subsystem of EcuniculiEC1 (maureencarey/paradigm), a genome-scale metabolic model of an organism or community that the file does not name. It holds 3 reactions and 3 genes.
The model file names no subsystems; reactions are grouped by the subsystem or pathway that their identifiers have in BiGG, VMH, KEGG or MetaCyc, so a group may be only a fragment of its pathway.

1. 2-Oxobutanoate dehydrogenase, cytosolic (OBDHc)
   2-Oxobutanoate + Coenzyme A + Nicotinamide adenine dinucleotide -> CO2 + Nicotinamide adenine dinucleotide - reduced + Propanoyl-CoA  (cytoplasm)
   Genes: AEWD_091090-t26_1-p1

2. Acetyl-CoA:glycine C-acetyltransferase (GLYATxc), EC 2.3.1.29, 2.3.1.37
   Acetyl-CoA + Glycine -> L-2-Amino-3-oxobutanoate + Coenzyme A + H+  (cytoplasm)
   Genes: AEWD_020820-t26_1-p1

3. Glycolate dehydrogenase (GCLDHc)
   Oxidized ferredoxin + Glycolate -> Reduced ferredoxin + Glyoxylate  (cytoplasm)
   Genes: AEWD_070560-t26_1-p1